Porphyrin and chlorophyll metabolism in an organism or community that the file does not name
Subsystem of bg11-EX_photon_e:478.046-treatment_7h_40.5Context_Model (extrevaro/e-merlin), a genome-scale metabolic model of an organism or community that the file does not name. It holds 19 reactions and 18 genes.
The model file names no subsystems; reactions are grouped by the subsystem or pathway that their identifiers have in BiGG, VMH, KEGG or MetaCyc, so a group may be only a fragment of its pathway.

reaction | equation | compartment | EC | gene rule | PMID
CYRDAAT: Cob(I)yrinic acid a,c-diamide adenosyltransferase | ATP C10H12N5O13P3 + H+ + Cob(I)yrinate a,c diamide -> Adenosyl cobyrinate diamide + Inorganic triphosphate | cytosol | 2.5.1.17 | SGL_RS08905 | -
PC6AR: Precorrin-6A reductase | H+ + NADPH + Precorrin 6A -> NADP+ + Precorrin 6B | cytosol | 1.3.1.54 | SGL_RS02595 | -
PC6YM: Precorrin-6Y C5,15-methyltransferase (decarboxylating) | 2 S-Adenosyl-L-methionine + Precorrin 6B -> 2 H+ + CO2 + 2 S-Adenosyl-L-homocysteine + Precorrin 8 | cytosol | 2.1.1.132 | SGL_RS07105 or SGL_RS15745 | -
MPML: Mg-protoporphyrin IX magnesium-lyase | H2O + ATP C10H12N5O13P3 + Magnesium + Protoporphyrin <-> ADP C10H12N5O10P2 + 3 H+ + Phosphate + Magnesium protoporphyrin | cytosol | 6.6.1.1 | SGL_RS02940 and SGL_RS04275 and SGL_RS04915 | -
MPOMT: S-adenosyl-L-methionine magnesium-protoporphyrin-IX O-methyltransferase | S-Adenosyl-L-methionine + Magnesium protoporphyrin -> S-Adenosyl-L-homocysteine + Magnesium protoporphyrin monomethyl ester | cytosol | 2.1.1.11 | SGL_RS16610 | -
MPOMC1: magnesium-protoporphyrin-IX 13-monomethyl ester,NADPH oxygen oxidoreductase (hydroxylating) | H+ + NADPH + O2 + Magnesium protoporphyrin monomethyl ester -> H2O + NADP+ + 13(1)-Hydroxy-magnesium-protoporphyrin IX 13-monomethyl ester | cytosol | 1.14.13.81 | SGL_RS01895 or SGL_RS10390 | -
MPOMMM: Magnesium-protoporphyrin-IX 13-monomethyl ester,NADPH oxygen oxidoreductase (hydroxylating) | H+ + NADPH + O2 + 13(1)-Hydroxy-magnesium-protoporphyrin IX 13-monomethyl ester -> 2 H2O + NADP+ + 13(1)-Oxo-magnesium-protoporphyrin IX 13-monomethyl ester | cytosol | 1.14.13.81 | SGL_RS01895 or SGL_RS10390 | -
MPOMOR: Magnesium-protoporphyrin-IX 13-monomethyl ester NADPH oxygen oxidoreductase (hydroxylating) | H+ + NADPH + O2 + 13(1)-Oxo-magnesium-protoporphyrin IX 13-monomethyl ester -> 2 H2O + NADP+ + Divinylprotochlorophyllide | cytosol | 1.14.13.81 | SGL_RS01895 or SGL_RS10390 | -
DVOCHR: Divinyl protochlorophyllide a 8-vinyl-reductase | H+ + NADPH + Divinylprotochlorophyllide -> NADP+ + Protochlorophyllide | cytosol | 1.3.1.75 | SGL_RS12255 | -
POR_1: Protochlorophyllide oxidoreductase | H+ + NADPH + Protochlorophyllide -> NADP+ + Chlorophyllide a | cytosol | 1.3.1.33 | SGL_RS15440 | -
CHPHYS: Chlorophyll a synthase | H+ + Chlorophyllide a + Phytyl diphosphate -> Diphosphate + Chlorophyll a | cytosol | 2.5.1.62 | SGL_RS13885 | -
MPOMOR2: magnesium-protoporphyrin-IX 13-monomethyl ester,NADPH | NADP+ + 13(1)-Oxo-magnesium-protoporphyrin IX 13-monomethyl ester -> H+ + NADPH + Divinylprotochlorophyllide | cytosol | - | SGL_RS14820 | -
MPOMMM2: Magnesium-protoporphyrin-IX 13-monomethyl ester,NADPH | NADP+ + 13(1)-Hydroxy-magnesium-protoporphyrin IX 13-monomethyl ester -> H+ + NADPH + 13(1)-Oxo-magnesium-protoporphyrin IX 13-monomethyl ester | cytosol | - | SGL_RS14820 | -
MPOMC2: magnesium-protoporphyrin-IX 13-monomethyl ester,NADPH h2o oxidoreductase (hydroxylating) | H2O + NADP+ + Magnesium protoporphyrin monomethyl ester -> H+ + NADPH + 13(1)-Hydroxy-magnesium-protoporphyrin IX 13-monomethyl ester | cytosol | - | SGL_RS14820 | -
PC20M: Precorrin-2 C20-methyltransferase | S-Adenosyl-L-methionine + Dihydrosirohydrochlorin -> H+ + S-Adenosyl-L-homocysteine + Precorrin 3 A | cytosol | 2.1.1.130 | SGL_RS07635 | -
R05217: Precorrin 3A + Oxygen <=> Precorrin 3B | H+ + 0.5 O2 + Precorrin 3 A -> Precorrin 3B | cytosol | - | - | -
PC17M: Precorrin-3B C17-methyltransferase | S-Adenosyl-L-methionine + Precorrin 3B -> 3 H+ + S-Adenosyl-L-homocysteine + Precorrin 4 | cytosol | 2.1.1.131 | SGL_RS03425 | -
PC11M: Precorrin-4 C11-methyltransferase | S-Adenosyl-L-methionine + Precorrin 4 -> H+ + S-Adenosyl-L-homocysteine + Precorrin 5 | cytosol | 2.1.1.133 | SGL_RS02505 | -
R05224_1: Hydrogenobyrinate  <=> Hydrogenobyrinate a,c diamide | H2O + 2 ATP C10H12N5O13P3 + Reduced ferredoxin + 2 L-Glutamine + Hydrogenobyrinate -> 2 ADP C10H12N5O10P2 + H+ + Diphosphate + 2 L-Glutamate + Oxidized ferredoxin + Hydrogenobyrinate a,c diamide | cytosol | - | SGL_RS04180 | -

Genes: SGL_RS13885, SGL_RS12255, SGL_RS08905, SGL_RS15440, SGL_RS02595, SGL_RS01895, SGL_RS10390, SGL_RS02940, SGL_RS04275, SGL_RS04915, SGL_RS14820, SGL_RS16610, SGL_RS02505, SGL_RS03425, SGL_RS07635, SGL_RS07105, SGL_RS15745, SGL_RS04180